Flavonoid, isoflavonoid, and polyphenol metabolism in Enterococcus faecalis ERV62
Subsystem of AGORA2 Enterococcus faecalis ERV62, a genome-scale metabolic model of Enterococcus faecalis ERV62, version 2.01. It holds 18 reactions and 17 genes.

1. S-Adenosyl-L-methionine:zymosterol C-methyltransferase (AMZMT)
   S-Adenosyl-L-methionine + zymosterol <-> S-Adenosyl-L-homocysteine + Fecosterol + H+  (cytosol)
   Genes: HMPREF1335_RS06920 or WP_002357569.1

2. S-Adenosyl-L-methionine: Cycloartenol Methyltransferase (CARTNLMT)
   S-Adenosyl-L-methionine + Cycloartenol <-> 24-Methylenecycloartanol + S-Adenosyl-L-homocysteine + H+  (cytosol)
   Genes: WP_002357569.1 or HMPREF1335_RS06920

3. S-adenosyl-L-methionine:16-methoxy-2,3-dihydro-3-hydroxytabersonine N-methyltransferase (MDHHTMT)
   16-Methoxy-2,3-dihydro-3-hydroxytabersonine + S-Adenosyl-L-methionine <-> S-Adenosyl-L-homocysteine + Deacetoxyvindoline + H+  (cytosol)
   Genes: WP_002287874.1 or HMPREF1335_RS09905

4. S-Adenosyl-L-methionine:5,7,4-trihydroxyflavone 4-O-methyltransferase (SMTHFMT)
   S-Adenosyl-L-methionine + Apigenin <-> Acacetin + S-Adenosyl-L-homocysteine + H+  (cytosol)
   Genes: HMPREF1335_RS17090 or WP_002391607.1

5. Deoxylimonate A-ring-lactonohydrolase (DOLH)
   Deoxylimonate + H2O <-> Deoxylimononic acid D-ring-lactone + H+  (cytosol)
   Genes: HMPREF1335_RS08415

6. hydroxycinnamoyl-CoA:anthocyanidin 3,5-diglucoside 5-O-glucoside-6-O-hydroxycinnamoyltransferase (HCCOAHCLT)
   Caffeoyl-CoA + Pelargonidin 3,5-di-beta-D-glucoside <-> CoA + H+ + Pelargonidin 3-glucoside 5-caffeoylglucoside  (cytosol)
   Genes: HMPREF1335_RS08585

7. hydroxycinnamoyl-CoA:anthocyanidin 3,5-diglucoside 5-O-glucoside-6-O-hydroxycinnamoyltransferase (HCCOAHCMLT)
   Caffeoyl-CoA + Delphinidin 3,5-diglucoside <-> CoA + Delphinidin 3-glucoside 5-caffoyl-glucoside + H+  (cytosol)
   Genes: HMPREF1335_RS08585

8. hydroxycinnamoyl-CoA:anthocyanidin 3,5-diglucoside 5-O-glucoside-6-O-hydroxycinnamoyltransferase (HCCOAHCT)
   4-coumaroyl-CoA(4-) + Pelargonidin 3,5-di-beta-D-glucoside <-> Pelargonidin 3-O-beta-D-glucoside 5-O-(6-coumaroyl-beta-D-glucoside) + CoA  (cytosol)
   Genes: HMPREF1335_RS08585

9. hydroxycinnamoyl-CoA:anthocyanidin 3,5-diglucoside 5-O-glucoside-6-O-hydroxycinnamoyltransferase (HCLCOAHCT)
   4-coumaroyl-CoA(4-) + Delphinidin 3,5-diglucoside <-> Delphinidin 3-O-beta-D-glucoside 5-O-(6-coumaroyl-beta-D-glucoside) + CoA  (cytosol)
   Genes: HMPREF1335_RS08585

10. hydroxycinnamoyl-CoA:anthocyanidin 3,5-diglucoside 5-O-glucoside-6-O-hydroxycinnamoyltransferase (HCMLCOAHCLT)
   Caffeoyl-CoA + Cyanin <-> Cyanidin 3-glucoside 5-caffeoylglucoside + CoA + H+  (cytosol)
   Genes: HMPREF1335_RS08585

11. hydroxycinnamoyl-CoA:anthocyanidin 3,5-diglucoside 5-O-glucoside-6-O-hydroxycinnamoyltransferase (HCMLCOAHCT)
   4-coumaroyl-CoA(4-) + Cyanin <-> Cyanidin 3-O-beta-D-glucoside 5-O-(6-coumaroyl-beta-D-glucoside) + CoA  (cytosol)
   Genes: HMPREF1335_RS08585

12. (R)-mandelate:NAD+ 2-oxidoreductase (MNDLTOR)
   NAD+ + (R)-Mandelate <-> Benzoylformate + H+ + NADH  (cytosol)
   Genes: HMPREF1335_RS11650 or WP_002382160.1

13. (R)-(+)-Citronellal:NAD+ Oxidoreductase (RCTRNLOR)
   H2O + NAD+ + (R)-(+)-Citronellal <-> Citronellate + 2 H+ + NADH  (cytosol)
   Genes: HMPREF1335_RS11650 or WP_002382160.1

14. (S)-(-)-Citronellal:NAD+ Oxidoreductase (SCTRNLOR)
   H2O + NAD+ + (S)-3,7-Dimethyloct-6-enal <-> Citronellate + 2 H+ + NADH  (cytosol)
   Genes: WP_002382160.1 or HMPREF1335_RS11650

15. thiomorpholine-3-carboxylate:NADP+ 5,6-oxidoreductase (TMCOR)
   NADP+ + Thiomorpholine 3-carboxylate <-> 3,4-Dehydrothiomorpholine-3-carboxylate + H+ + NADPH  (cytosol)
   Genes: WP_002357432.1 or WP_002382195.1

16. thiomorpholine-3-carboxylate:NAD+ 5,6-oxidoreductase (TMRPNCOR)
   NAD+ + Thiomorpholine 3-carboxylate <-> 3,4-Dehydrothiomorpholine-3-carboxylate + H+ + NADH  (cytosol)
   Genes: WP_002357432.1 or WP_002382195.1

17. violaxanthin-neoxanthin isomerase (epoxide-opening) (VXNTHNNI)
   Violaxanthin <-> Neoxanthin  (cytosol)
   Genes: WP_002359138.1 or WP_002416027.1 or HMPREF1335_RS17050 or WP_002355185.1 or WP_002382749.1

18. violaxanthin-neoxanthin isomerase (epoxide-opening) (VXTHNNXI)
   9-cis-Neoxanthin <-> 9-cis-Violaxanthin  (cytosol)
   Genes: WP_002382749.1 or WP_002416027.1 or WP_002359138.1 or HMPREF1335_RS17050 or WP_002355185.1

Genes: HMPREF1335_RS06920, WP_002357569.1, HMPREF1335_RS08415, HMPREF1335_RS08585, WP_002287874.1, HMPREF1335_RS09905, HMPREF1335_RS11650, WP_002382160.1, HMPREF1335_RS17090, WP_002391607.1, WP_002357432.1, WP_002382195.1, WP_002359138.1, WP_002416027.1, HMPREF1335_RS17050, WP_002355185.1, WP_002382749.1